Pentose phosphate pathway in Gardnerella vaginalis ATCC 14019
Subsystem of KBase model GCF_000159155.2, a genome-scale metabolic model of Gardnerella vaginalis ATCC 14019. It holds 12 reactions and 14 genes.
The model file names no subsystems; reactions are grouped by the subsystem or pathway that their identifiers have in BiGG, VMH, KEGG or MetaCyc, so a group may be only a fragment of its pathway.

1. ATP:D-ribose 5-phosphotransferase (rxn00772_c0), EC 2.7.1.15
   ATP + D-Ribose ⇌ ADP + H+ + ribose-5-phosphate  (cytosol)
   Genes: HMPREF0421_21161 and HMPREF0421_20202

2. D-ribose-5-phosphate aldose-ketose-isomerase (rxn00777_c0), EC 5.3.1.6
   ribose-5-phosphate ⇌ D-Ribulose5-phosphate  (cytosol)
   Genes: HMPREF0421_20386

3. D-Ribulose-5-phosphate 3-epimerase (rxn01116_c0), EC 5.1.3.1
   D-Ribulose5-phosphate ⇌ D-Xylulose5-phosphate  (cytosol)
   Genes: HMPREF0421_20813

4. D-Xylulose 5-phosphate D-glyceraldehyde-3-phosphate-lyase (adding phosphate; acetyl-phosphate-forming) (rxn01187_c0), EC 4.1.2.22, 4.1.2.9
   Phosphate + D-Xylulose5-phosphate → H2O + Glyceraldehyde3-phosphate + Acetylphosphate  (cytosol)
   Genes: HMPREF0421_20576

5. sedoheptulose-7-phosphate:D-glyceraldehyde-3-phosphate glyceronetransferase (rxn01333_c0), EC 2.2.1.2
   Glyceraldehyde3-phosphate + Sedoheptulose7-phosphate ⇌ D-fructose-6-phosphate + D-Erythrose4-phosphate  (cytosol)
   Genes: HMPREF0421_20790

6. Sedoheptulose-7-phosphate:D-glyceraldehyde-3-phosphate glycolaldehyde transferase (rxn01200_c0), EC 2.2.1.1
   Glyceraldehyde3-phosphate + Sedoheptulose7-phosphate ⇌ ribose-5-phosphate + D-Xylulose5-phosphate  (cytosol)
   Genes: HMPREF0421_20791

7. ATP:D-ribose-5-phosphate diphosphotransferase (rxn00770_c0), EC 2.7.6.1
   ATP + ribose-5-phosphate ⇌ AMP + H+ + PRPP  (cytosol)
   Genes: HMPREF0421_21160 and HMPREF0421_20861

8. Deoxyribokinase (rxn01987_c0), EC 2.7.1.15
   ADP + H+ + deoxyribose-5-phosphate ⇌ ATP + Thyminose  (cytosol)
   Genes: HMPREF0421_21161 and HMPREF0421_20202

9. ATP:D-Gluconate 6-phosphotransferase (rxn01275_c0), EC 2.7.1.12
   ATP + GLCN ⇌ ADP + H+ + 6-Phospho-D-gluconate  (cytosol)
   Genes: HMPREF0421_20297

10. 6-Phospho-D-gluconate:NADP+ 2-oxidoreductase (decarboxylating) (rxn01115_c0), EC 1.1.1.351, 1.1.1.44
   NADP + 6-Phospho-D-gluconate → NADPH + CO2 + D-Ribulose5-phosphate  (cytosol)
   Genes: HMPREF0421_21329 and HMPREF0421_20299

11. beta-D-Glucose-6-phosphate:NADP+ 1-oxoreductase (rxn01975_c0), EC 1.1.1.49
   NADP + beta-D-Glucose 6-phosphate ⇌ NADPH + H+ + 6-phospho-D-glucono-1-5-lactone  (cytosol)
   Genes: HMPREF0421_21326

12. 6-Phospho-D-glucono-1,5-lactone lactonohydrolase (rxn01476_c0), EC 3.1.1.31
   H2O + 6-phospho-D-glucono-1-5-lactone → H+ + 6-Phospho-D-gluconate  (cytosol)
   Genes: HMPREF0421_21328

Genes: HMPREF0421_20386, HMPREF0421_21161, HMPREF0421_20202, HMPREF0421_20813, HMPREF0421_21328, HMPREF0421_20790, HMPREF0421_21160, HMPREF0421_20861, HMPREF0421_21329, HMPREF0421_20299, HMPREF0421_20576, HMPREF0421_20791, HMPREF0421_20297, HMPREF0421_21326